Carbohydrates and related molecules in an organism or community that the file does not name
Subsystem of SRR9274673.asm1 (Gibbons-Lab/2021_microbiome_course_data), a genome-scale metabolic model of an organism or community that the file does not name. It holds 11 reactions and 8 genes.
The model file names no subsystems; reactions are grouped by the subsystem or pathway that their identifiers have in BiGG, VMH, KEGG or MetaCyc, so a group may be only a fragment of its pathway.

1. Aldehyde dehydrogenase  aminoacetaldehyde  NAD
   Aminoacetaldehyde C2H5NO + H2O + Nicotinamide adenine dinucleotide -> Glycine + 2 H+ + Nicotinamide adenine dinucleotide - reduced  (cytosol)

2. Arabinose reductase, EC 1.1.1.2, 1.1.1.21
   L-Arabinose + H+ + Nicotinamide adenine dinucleotide phosphate - reduced <-> L Arabinitol + Nicotinamide adenine dinucleotide phosphate  (cytosol)
   Genes: k141_123_40

3. Galactarate dehydratase, EC 4.2.1.42
   D Galactarate -> 5 Dehydro 4 deoxy D glucarate + H2O  (cytosol)
   Genes: k141_173_117

4. 5 dehydro 4 deoxyglucarate dehydratase
   5 Dehydro 4 deoxy D glucarate + H+ -> 2 5 Dioxopentanoate + CO2 + H2O  (cytosol)

5. Glyoxalate carboligase, EC 4.1.1.47
   2 Glyoxylate + H+ -> 2 Hydroxy 3 oxopropanoate + CO2  (cytosol)
   Genes: k141_303_43

6. 2 hydroxy 3 oxopropionate reductase  NAD, EC 1.1.1.60
   (R)-Glycerate + Nicotinamide adenine dinucleotide <-> 2 Hydroxy 3 oxopropanoate + H+ + Nicotinamide adenine dinucleotide - reduced  (cytosol)

7. Gluconokinase, EC 2.7.1.12
   ATP + D Gluconate <-> 6-Phospho-D-gluconate + ADP + H+  (cytosol)
   Genes: k141_313_20

8. Inositol catabolic reactions  lumped
   2-Inosose + ATP -> ADP + Dihydroxyacetone phosphate + 2 H+ + Malonate semialdehyde  (cytosol)
   Genes: k141_161_14 and k141_303_43

9. Alpha N arabinofuranosidase
   Alpha L Arabinan + 3 H2O -> 3 L-Arabinose  (extracellular space)
   Genes: k141_38_27

10. B phosphoglucomutase, EC 5.4.2.6
   Beta D glucose 6 phosphate <-> Beta D Glucose 1 phosphate  (cytosol)
   Genes: k141_54_12

11. Succinate dehydrogenase
   Flavin adenine dinucleotide reduced [cytosol] + 2 H+ [extracellular space] + Menaquinone 7 [cytosol] -> Flavin adenine dinucleotide oxidized [cytosol] + 2 H+ [cytosol] + Menaquinol 7 [cytosol]
   Genes: k141_83_3